One subsystem of Path2Models BMID000000142807, a genome-scale metabolic model of Lactobacillus brevis KB290: 1 reaction and 1 gene.
The model assigns no subsystems; reactions are grouped by the KEGG pathway of their KEGG reaction, so a group may be only a fragment of its pathway. Arrows are two-way because the pipeline did not curate directions.

1. delta2-isopentenyl-diphosphate:tRNA isopentenyltransferase, EC 2.5.1.75, 2.5.1.8
   Dimethylallyl diphosphate + polynucleotide <-> diphosphate(3-) + tRNA containing 6-isopentenyladenosine  (intracellular)
   Genes: LVISKB_0978
   KEGG R01122

Subsystem: Zeatin biosynthesis